Path2Models BMID000000140450: Novobiocin biosynthesis
Organism: Mycobacterium tuberculosis (strain KZN 1435 / MDR)
2 reactions and 5 genes.
The model assigns no subsystems; reactions are grouped by the KEGG pathway of their KEGG reaction, so a group may be only a fragment of its pathway. Arrows are two-way because the pipeline did not curate directions.

1. L-tyrosine:2-oxoglutarate aminotransferase (MNXR32524_i), EC 2.6.1.1, 2.6.1.5, 2.6.1.57, 2.6.1.9
   2-oxoglutarate + L-tyrosine zwitterion <-> 3-(4-hydroxyphenyl)pyruvate + L-glutamate  (intracellular)
   Genes: TBMG_01749 or TBMG_02394 or TBMG_03819

2. Prephenate:NAD+ oxidoreductase(decarboxylating) (MNXR4402_i), EC 1.3.1.12, 1.3.1.43, 1.3.1.52
   prephenate + NAD(+) <-> NADH(2-) + CO(2) + 3-(4-hydroxyphenyl)pyruvate  (intracellular)
   Genes: TBMG_03799 or MetaCyc_GH8E_3931_MONOMER

Genes: TBMG_01749, TBMG_02394, TBMG_03819, TBMG_03799, MetaCyc_GH8E_3931_MONOMER